iMM904 (mtefagh/sparseQFCA.jl): Citric Acid Cycle
Organism: Saccharomyces cerevisiae S288C
10 reactions and 38 genes.
The model file names no subsystems; reactions are grouped by the subsystem or pathway that their identifiers have in BiGG, VMH, KEGG or MetaCyc, so a group may be only a fragment of its pathway.

1. Malate dehydrogenase  mitochondrial, EC 1.1.1.299, 1.1.1.37
   L-Malate + Nicotinamide adenine dinucleotide ⇌ H+ + Nicotinamide adenine dinucleotide - reduced + Oxaloacetate  (mitochondrion)
   Genes: MDH1 [YKL085W]

2. Fumarase, EC 4.2.1.2
   Fumarate + H2O ⇌ L-Malate  (cytosol)
   Genes: FUM1 [YPL262W]

3. Malate dehydrogenase, EC 1.1.1.299, 1.1.1.37
   L-Malate + Nicotinamide adenine dinucleotide ⇌ H+ + Nicotinamide adenine dinucleotide - reduced + Oxaloacetate  (cytosol)
   Genes: MDH2 [YOL126C]

4. Isocitrate dehydrogenase  NAD, EC 1.1.1.286, 1.1.1.41
   Isocitrate + Nicotinamide adenine dinucleotide → 2-Oxoglutarate + CO2 + Nicotinamide adenine dinucleotide - reduced  (mitochondrion)
   Genes: IDH1 [YNL037C] and IDH2 [YOR136W]

5. Aconitate hydratase, EC 4.2.1.3
   3.38963e-16 1 2 Diacylglycerol yeast specific C3540H6644O500 [cytosol] + 13.363 3-(4-Hydroxyphenyl)pyruvate [cytosol] + 1.15359e-15 3-Methyl-2-oxobutanoate [cytosol] + 1407.68 2-Oxoglutarate [mitochondrion] + 5.98749 ATP C10H12N5O13P3 [cytosol] + 11.8663 ATP C10H12N5O13P3 [nucleus] + Citrate [mitochondrion] + 6.77927e-16 Decanoyl-CoA (n-C10:0CoA) [cytosol] + 2.03378e-15 Dodecanoyl-CoA (n-C12:0CoA) [cytosol] + 13.363 L-Glutamate [cytosol] + 5.04871e-29 GTP C10H12N5O14P3 [cytosol] + 460.627 H2O [cytosol] + 9.23706e-14 H2O [extracellular space] + 9.11194 H+ [mitochondrion] + 14.1004 H+ [vacuole] + 2.04511 Hexadecenoyl-CoA (n-C16:1CoA) [cytosol] + 0.031223 Hexacosanoyl CoA n C260CoA C47H82N7O17P3S [cytosol] + 0.677934 Nicotinamide adenine dinucleotide [cytosol] + 9.8881e-16 Nicotinamide adenine dinucleotide phosphate - reduced [cytosol] + 9.11194 Nicotinamide adenine dinucleotide phosphate - reduced [mitochondrion] + 3.05067e-15 Octadecynoyl CoA n C182CoA C39H62N7O17P3S [cytosol] + 0.843022 Octadecenoyl-CoA (n-C18:1CoA) [cytosol] + 0.062446 Palmitoyl-CoA (n-C16:0CoA) [cytosol] + 144.031 5-Phospho-alpha-D-ribose 1-diphosphate [cytosol] + 0.0936691 Stearoyl-CoA (n-C18:0CoA) [cytosol] + 0.0468345 Tetradecanoyl-CoA (n-C14:0CoA) [cytosol] + 7.7596e-15 L-Threonine [cytosol] + 9.11194 Oxidized thioredoxin [mitochondrion] + 90.205 L-Tryptophan [cytosol] + 0.737444 L-Tyrosine [cytosol] + 11.8663 UMP C9H11N2O9P [nucleus] + 9.44051e-18 Uracil [cytosol] + 21.7957 Uridine [extracellular space] + 9.08609e-15 UTP C9H11N2O15P3 [cytosol] + 1407.68 L-Valine [mitochondrion] + 144.549 Xanthine [cytosol] + 3.70502e-18 Xanthosine [extracellular space] + 5.5514e-14 D-Xylose [extracellular space] + 0.677934 Xylitol C5H12O5 [cytosol] + 1.11022e-14 Xylitol C5H12O5 [extracellular space] + 4.75951 D-Xylulose [cytosol] + 4.57505 Zymosterol ester yeast specific C1694H2993O101 [cytosol] + 9.23706e-16 Zymosterol ester yeast specific C1694H2993O101 [extracellular space] ⇌ 7.7596e-15 2-Oxobutanoate [cytosol] + 1407.68 3-Methyl-2-oxobutanoate [mitochondrion] + 5.98749 ADP C10H12N5O10P2 [cytosol] + 11.8663 ADP C10H12N5O10P2 [nucleus] + 13.363 2-Oxoglutarate [cytosol] + 3.1223 Coenzyme A [cytosol] + 5.04871e-29 GDP C10H12N5O11P2 [cytosol] + 1407.68 L-Glutamate [mitochondrion] + 412.983 H+ [cytosol] + 68.4093 H+ [extracellular space] + 9.21254 Hexadecanoate (n-C16:0) [cytosol] + 1.84741e-15 Hexadecanoate (n-C16:0) [extracellular space] + 301.711 Hexadecenoate (n-C16:1) [cytosol] + 6.05027e-14 Hexadecenoate (n-C16:1) [extracellular space] + 4.60627 Hexacosanoate n C260 C26H51O2 [cytosol] + 9.23706e-16 Hexacosanoate n C260 C26H51O2 [extracellular space] + Isocitrate [mitochondrion] + 0.677934 Nicotinamide adenine dinucleotide - reduced [cytosol] + 9.8881e-16 Nicotinamide adenine dinucleotide phosphate [cytosol] + 9.11194 Nicotinamide adenine dinucleotide phosphate [mitochondrion] + 7.7596e-15 Ammonium [cytosol] + 13.8188 Octadecanoate (n-C18:0) [cytosol] + 2.77112e-15 Octadecanoate (n-C18:0) [extracellular space] + 124.369 Octadecenoate (n-C18:1) [cytosol] + 2.49401e-14 Octadecenoate (n-C18:1) [extracellular space] + 1.81722e-14 Phosphate [cytosol] + 144.031 Diphosphate [cytosol] + 9.11194 Reduced thioredoxin [mitochondrion] + 3.38963e-16 Triglyceride yeast specific C5160H9566O600 [cytosol] + 90.205 L-Tryptophan [extracellular space] + 6.9094 Tetradecanoate (n-C14:0) [cytosol] + 1.38556e-15 Tetradecanoate (n-C14:0) [extracellular space] + 14.1004 L-Tyrosine [vacuole] + 11.8663 UDP C9H11N2O12P2 [nucleus] + 0.550041 UMP C9H11N2O9P [cytosol] + 21.2456 Uridine [cytosol] + 1.15359e-15 L-Valine [cytosol] + 0.517795 Xanthine [extracellular space] + 144.031 Xanthosine 5'-phosphate [cytosol] + 3.70502e-18 Xanthosine [cytosol] + 5.43745 D-Xylulose 5-phosphate [cytosol] + 5.45252e-14 D-Xylose [cytosol] + 4.57505 Zymosterol C27H44O [cytosol] + 1.5477e-13 Zymosterol C27H44O [extracellular space]
   Genes: ACO1 [YLR304C] and SRY1 [YKL218C] and TRX3 [YCR083W] and TRR2 [YHR106W] and DGA1 [YOR245C] and TAT2 [YOL020W] and AAT2 [YLR027C] and AVT1 [YJR001W] and URA6 [YKL024C] and FUR1 [YHR128W] and URK1 [YNR012W] and URK1 [YNR012W] and FUI1 [YBL042C] and YND1 [YER005W] and BAT2 [YJR148W] and BAT1 [YHR208W] and XPT1 [YJR133W] and XKS1 [YGR194C] and GRE3 [YHR104W] and XYL2 [YLR070C] and ARE1 [YCR048W] and YEH1 [YLL012W] and YEH2 [YLR020C] and AUS1 [YOR011W]

6. Aconitate hydratase, EC 4.2.1.3
   2.07841e-17 1 2 Diacylglycerol yeast specific C3540H6644O500 [cytosol] + 4.26691 3-(4-Hydroxyphenyl)pyruvate [cytosol] + 4.93038e-32 3-Methyl-2-oxobutanoate [cytosol] + 130.609 2-Oxoglutarate [mitochondrion] + 21.7364 ATP C10H12N5O13P3 [cytosol] + 19.5641 ATP C10H12N5O13P3 [nucleus] + Citrate [cytosol] + 4.15682e-17 Decanoyl-CoA (n-C10:0CoA) [cytosol] + 1.24705e-16 Dodecanoyl-CoA (n-C12:0CoA) [cytosol] + 4.26691 L-Glutamate [cytosol] + 5.55097e-14 GTP C10H12N5O14P3 [cytosol] + 45.9931 H2O [cytosol] + 42.3015 H2O [extracellular space] + 4.81606 H+ [mitochondrion] + 7.43289 H+ [vacuole] + 4.19612 Hexadecenoyl-CoA (n-C16:1CoA) [cytosol] + 0.0640628 Hexacosanoyl CoA n C260CoA C47H82N7O17P3S [cytosol] + 4.18512 Nicotinamide adenine dinucleotide [cytosol] + 2.85177e-16 Nicotinamide adenine dinucleotide phosphate - reduced [cytosol] + 4.81606 Nicotinamide adenine dinucleotide phosphate - reduced [mitochondrion] + 1.87057e-16 Octadecynoyl CoA n C182CoA C39H62N7O17P3S [cytosol] + 1.7297 Octadecenoyl-CoA (n-C18:1CoA) [cytosol] + 0.128126 Palmitoyl-CoA (n-C16:0CoA) [cytosol] + 9.09592e-13 5-Phospho-alpha-D-ribose 1-diphosphate [cytosol] + 0.192188 Stearoyl-CoA (n-C18:0CoA) [cytosol] + 0.0960942 Tetradecanoyl-CoA (n-C14:0CoA) [cytosol] + 2.04777e-15 L-Threonine [cytosol] + 4.81606 Oxidized thioredoxin [mitochondrion] + 15.2109 L-Tryptophan [cytosol] + 3.16598 L-Tyrosine [cytosol] + 19.5641 UMP C9H11N2O9P [nucleus] + 9.71025e-17 Uracil [cytosol] + 48.2105 Uridine [extracellular space] + 22.9965 UTP C9H11N2O15P3 [cytosol] + 130.609 L-Valine [mitochondrion] + 1.95726 Xanthine [cytosol] + 7.70372e-34 Xanthosine [extracellular space] + 2.63605e-15 D-Xylose [extracellular space] + 3.70923 Xylitol C5H12O5 [cytosol] + 0.475893 Xylitol C5H12O5 [extracellular space] + 0.0640628 Zymosterol C27H44O [cytosol] + 0.423015 Zymosterol ester yeast specific C1694H2993O101 [extracellular space] ⇌ 2.04777e-15 2-Oxobutanoate [cytosol] + 130.609 3-Methyl-2-oxobutanoate [mitochondrion] + 21.7364 ADP C10H12N5O10P2 [cytosol] + 19.5641 ADP C10H12N5O10P2 [nucleus] + 4.26691 2-Oxoglutarate [cytosol] + 6.40628 Coenzyme A [cytosol] + 5.55097e-14 GDP C10H12N5O11P2 [cytosol] + 130.609 L-Glutamate [mitochondrion] + 112.347 H+ [cytosol] + 9.30192 H+ [extracellular space] + 1.5018e-12 Hexadecanoate (n-C16:0) [cytosol] + 0.846029 Hexadecanoate (n-C16:0) [extracellular space] + 4.91841e-11 Hexadecenoate (n-C16:1) [cytosol] + 27.7075 Hexadecenoate (n-C16:1) [extracellular space] + 7.50902e-13 Hexacosanoate n C260 C26H51O2 [cytosol] + 0.423015 Hexacosanoate n C260 C26H51O2 [extracellular space] + Isocitrate [cytosol] + 4.18512 Nicotinamide adenine dinucleotide - reduced [cytosol] + 2.85177e-16 Nicotinamide adenine dinucleotide phosphate [cytosol] + 4.81606 Nicotinamide adenine dinucleotide phosphate [mitochondrion] + 2.04777e-15 Ammonium [cytosol] + 2.2527e-12 Octadecanoate (n-C18:0) [cytosol] + 1.26904 Octadecanoate (n-C18:0) [extracellular space] + 2.02743e-11 Octadecenoate (n-C18:1) [cytosol] + 11.4214 Octadecenoate (n-C18:1) [extracellular space] + 45.9931 Phosphate [cytosol] + 9.09592e-13 Diphosphate [cytosol] + 4.81606 Reduced thioredoxin [mitochondrion] + 2.07841e-17 Triglyceride yeast specific C5160H9566O600 [cytosol] + 15.2109 L-Tryptophan [extracellular space] + 1.12635e-12 Tetradecanoate (n-C14:0) [cytosol] + 0.634522 Tetradecanoate (n-C14:0) [extracellular space] + 7.43289 L-Tyrosine [vacuole] + 19.5641 UDP C9H11N2O12P2 [nucleus] + 41.8069 UMP C9H11N2O9P [cytosol] + 29.4001 Uridine [cytosol] + 4.93038e-32 L-Valine [cytosol] + 1.95726 Xanthine [extracellular space] + 9.09495e-13 Xanthosine 5'-phosphate [cytosol] + 7.70372e-34 Xanthosine [cytosol] + 2.92598 D-Xylulose 5-phosphate [cytosol] + 2.35087e-15 D-Xylose [cytosol] + 1.25914 D-Xylulose [cytosol] + 0.423015 Zymosterol C27H44O [extracellular space] + 0.0640628 Zymosterol ester yeast specific C1694H2993O101 [cytosol]
   Genes: ACO1 [YLR304C] and SRY1 [YKL218C] and TRX3 [YCR083W] and TRR2 [YHR106W] and DGA1 [YOR245C] and TAT2 [YOL020W] and AAT2 [YLR027C] and AVT1 [YJR001W] and URA6 [YKL024C] and FUR1 [YHR128W] and URK1 [YNR012W] and URK1 [YNR012W] and FUI1 [YBL042C] and YND1 [YER005W] and BAT2 [YJR148W] and BAT1 [YHR208W] and XPT1 [YJR133W] and XKS1 [YGR194C] and GRE3 [YHR104W] and XYL2 [YLR070C] and ARE1 [YCR048W] and YEH1 [YLL012W] and YEH2 [YLR020C] and AUS1 [YOR011W]

7. Oxoglutarate dehydrogenase  lipoamide, EC 1.2.4.2
   4.05609e-16 1 2 Diacylglycerol yeast specific C3540H6644O500 [cytosol] + 2.22134 3-(4-Hydroxyphenyl)pyruvate [cytosol] + 2.01923e-16 3-Methyl-2-oxobutanoate [cytosol] + ADP C10H12N5O10P2 [mitochondrion] + 2456.67 2-Oxoglutarate [mitochondrion] + 35.8233 ATP C10H12N5O13P3 [cytosol] + 0.035488 ATP C10H12N5O13P3 [nucleus] + 8.11219e-16 Decanoyl-CoA (n-C10:0CoA) [cytosol] + 2.43366e-15 Dodecanoyl-CoA (n-C12:0CoA) [cytosol] + 2.22134 L-Glutamate [cytosol] + 1.42904e-14 GTP C10H12N5O14P3 [cytosol] + 1386.53 H2O [cytosol] + 24.9341 H2O [extracellular space] + 9.27272 H+ [mitochondrion] + 25.5988 H+ [vacuole] + 17.8025 Hexadecenoyl-CoA (n-C16:1CoA) [cytosol] + 0.271794 Hexacosanoyl CoA n C260CoA C47H82N7O17P3S [cytosol] + Lipoamide C8H15NOS2 [mitochondrion] + 3.10285 Nicotinamide adenine dinucleotide [cytosol] + 1.32212e-17 Nicotinamide adenine dinucleotide phosphate - reduced [cytosol] + 8.27272 Nicotinamide adenine dinucleotide phosphate - reduced [mitochondrion] + 3.65048e-15 Octadecynoyl CoA n C182CoA C39H62N7O17P3S [cytosol] + 7.33845 Octadecenoyl-CoA (n-C18:1CoA) [cytosol] + Phosphate [mitochondrion] + 0.543589 Palmitoyl-CoA (n-C16:0CoA) [cytosol] + 15.9673 5-Phospho-alpha-D-ribose 1-diphosphate [cytosol] + 0.815383 Stearoyl-CoA (n-C18:0CoA) [cytosol] + 0.407692 Tetradecanoyl-CoA (n-C14:0CoA) [cytosol] + 3.81109e-16 L-Threonine [cytosol] + 8.27272 Oxidized thioredoxin [mitochondrion] + 2.57767 L-Tryptophan [cytosol] + 23.3775 L-Tyrosine [cytosol] + 0.035488 UMP C9H11N2O9P [nucleus] + 8.88178e-16 Uracil [cytosol] + 22.6742 Uridine [extracellular space] + 43.7956 UTP C9H11N2O15P3 [cytosol] + 2455.67 L-Valine [mitochondrion] + 867.342 Xanthine [cytosol] + 8.36109e-19 Xanthosine [extracellular space] + 1.90148e-14 D-Xylose [extracellular space] + 12.8962 Xylitol C5H12O5 [extracellular space] + 24.5108 D-Xylulose [cytosol] + 12.7176 Zymosterol ester yeast specific C1694H2993O101 [cytosol] + 0.249341 Zymosterol ester yeast specific C1694H2993O101 [extracellular space] ⇌ 3.81109e-16 2-Oxobutanoate [cytosol] + 2455.67 3-Methyl-2-oxobutanoate [mitochondrion] + 35.8233 ADP C10H12N5O10P2 [cytosol] + 0.035488 ADP C10H12N5O10P2 [nucleus] + 2.22134 2-Oxoglutarate [cytosol] + ATP C10H12N5O13P3 [mitochondrion] + CO2 [mitochondrion] + 27.1794 Coenzyme A [cytosol] + Dihydrolipoamide C8H17NOS2 [mitochondrion] + 1.42904e-14 GDP C10H12N5O11P2 [cytosol] + 2455.67 L-Glutamate [mitochondrion] + 1471.15 H+ [cytosol] + 4.83754 H+ [extracellular space] + 25.9788 Hexadecanoate (n-C16:0) [cytosol] + 0.498682 Hexadecanoate (n-C16:0) [extracellular space] + 850.805 Hexadecenoate (n-C16:1) [cytosol] + 16.3318 Hexadecenoate (n-C16:1) [extracellular space] + 12.9894 Hexacosanoate n C260 C26H51O2 [cytosol] + 0.249341 Hexacosanoate n C260 C26H51O2 [extracellular space] + 3.10285 Nicotinamide adenine dinucleotide - reduced [cytosol] + 1.32212e-17 Nicotinamide adenine dinucleotide phosphate [cytosol] + 8.27272 Nicotinamide adenine dinucleotide phosphate [mitochondrion] + 3.81109e-16 Ammonium [cytosol] + 38.9682 Octadecanoate (n-C18:0) [cytosol] + 0.748023 Octadecanoate (n-C18:0) [extracellular space] + 350.713 Octadecenoate (n-C18:1) [cytosol] + 6.73221 Octadecenoate (n-C18:1) [extracellular space] + 87.5912 Phosphate [cytosol] + 15.9673 Diphosphate [cytosol] + Succinate [mitochondrion] + 8.27272 Reduced thioredoxin [mitochondrion] + 4.05609e-16 Triglyceride yeast specific C5160H9566O600 [cytosol] + 2.57767 L-Tryptophan [extracellular space] + 19.4841 Tetradecanoate (n-C14:0) [cytosol] + 0.374011 Tetradecanoate (n-C14:0) [extracellular space] + 25.5988 L-Tyrosine [vacuole] + 0.035488 UDP C9H11N2O12P2 [nucleus] + 52.0053 UMP C9H11N2O9P [cytosol] + 14.4645 Uridine [cytosol] + 2.01923e-16 L-Valine [cytosol] + 851.374 Xanthine [extracellular space] + 15.9673 Xanthosine 5'-phosphate [cytosol] + 8.36109e-19 Xanthosine [cytosol] + 27.6137 D-Xylulose 5-phosphate [cytosol] + 1.90016e-14 D-Xylose [cytosol] + 9.79334 Xylitol C5H12O5 [cytosol] + 12.7176 Zymosterol C27H44O [cytosol] + 0.249341 Zymosterol C27H44O [extracellular space]
   Genes: KGD2 [YDR148C] and LPD1 [YFL018C] and KGD1 [YIL125W] and KGD2 [YDR148C] and LPD1 [YFL018C] and KGD1 [YIL125W] and LSC2 [YGR244C] and LSC1 [YOR142W] and SRY1 [YKL218C] and TRX3 [YCR083W] and TRR2 [YHR106W] and DGA1 [YOR245C] and TAT2 [YOL020W] and AAT2 [YLR027C] and AVT1 [YJR001W] and URA6 [YKL024C] and FUR1 [YHR128W] and URK1 [YNR012W] and URK1 [YNR012W] and FUI1 [YBL042C] and YND1 [YER005W] and BAT2 [YJR148W] and BAT1 [YHR208W] and XPT1 [YJR133W] and XKS1 [YGR194C] and GRE3 [YHR104W] and XYL2 [YLR070C] and ARE1 [YCR048W] and YEH1 [YLL012W] and YEH2 [YLR020C] and AUS1 [YOR011W]

8. Succinate dehydrogenase, EC 1.3.5.1
   Flavin adenine dinucleotide oxidized + Succinate ⇌ Flavin adenine dinucleotide reduced + Fumarate  (mitochondrion)
   Genes: SDH3 [YKL141W] and SDH1 [YKL148C] and SDH2 [YLL041C] and SHH4 [YLR164W]

9. Succinate dehydrogenase  ubiquinone 6   mitochondrial, EC 1.3.5.1
   Ubiquinone 6 C39H58O4 + Succinate ⇌ Fumarate + Ubiquinol 6 C39H60O4  (mitochondrion)
   Genes: SDH3 [YKL141W] and SDH1 [YKL148C] and SDH2 [YLL041C] and SHH4 [YLR164W]

10. Isocitrate dehydrogenase  NADP, EC 1.1.1.42
   Isocitrate + Nicotinamide adenine dinucleotide phosphate → 2-Oxoglutarate + CO2 + Nicotinamide adenine dinucleotide phosphate - reduced  (mitochondrion)
   Genes: IDP1 [YDL066W]

Genes: IDH1, IDH2, SDH3, SDH1, SDH2, SHH4, MDH1, IDP1, FUM1, ACO1, SRY1, TRX3, TRR2, DGA1, TAT2, AAT2, AVT1, URA6, FUR1, URK1, FUI1, YND1, BAT2, BAT1, XPT1, XKS1, GRE3, XYL2, ARE1, YEH1, YEH2, AUS1, KGD2, LPD1, KGD1, LSC2, LSC1, MDH2